blankName (saracardoso/Metabolic_Models): Omega-6 fatty acid metabolism
Organism: Homo sapiens
39 reactions and 38 genes.

1. MAR02368, EC 1.14.19.3
   H+ + linoleoyl-CoA + NADPH + O2 => gamma-linolenoyl-CoA + 2 H2O + NADP+  (cytosol)
   Genes: FADS2 or FADS1 or FADS3

2. MAR02371, EC 2.3.1.199
   gamma-linolenoyl-CoA + H+ + malonyl-CoA => 3-oxo-dihomo-gamma-linolenoyl-CoA + CO2 + CoA  (cytosol)
   Genes: ELOVL5 or ELOVL1 or ELOVL4 or ELOVL3 or ELOVL7 or ELOVL6 or ELOVL2
   Evidence: PMID 10970790, 10970790

3. MAR02374
   3-oxo-dihomo-gamma-linolenoyl-CoA + H+ + NADPH => 3(S)-hydroxy-dihomo-gamma-linolenoyl-CoA + NADP+  (cytosol)

4. MAR02376
   3(S)-hydroxy-dihomo-gamma-linolenoyl-CoA => H2O + trans-2-cis,cis,cis-8,11,14-eicosatetraenoyl-CoA  (cytosol)

5. MAR02378, EC 1.3.1.93
   H+ + NADPH + trans-2-cis,cis,cis-8,11,14-eicosatetraenoyl-CoA => dihomo-gamma-linolenoyl-CoA + NADP+  (cytosol)
   Genes: TECR or TECRL
   Evidence: PMID 10970790, 10970790

6. MAR02380, EC 1.14.19.-
   dihomo-gamma-linolenoyl-CoA + H+ + NADPH + O2 => arachidonyl-CoA + 2 H2O + NADP+  (cytosol)
   Genes: FADS2 or FADS1 or FADS3 Closed in the default model.

7. MAR02383, EC 2.3.1.199
   arachidonyl-CoA + H+ + malonyl-CoA => 3-oxo-docosa-7,10,13,16-all-cis-tetraenoyl-CoA + CO2 + CoA  (cytosol)
   Genes: ELOVL5 or ELOVL1 or ELOVL4 or ELOVL3 or ELOVL7 or ELOVL6 or ELOVL2
   Evidence: PMID 10970790, 10970790

8. MAR02387, EC 1.1.1.330
   3-oxo-docosa-7,10,13,16-all-cis-tetraenoyl-CoA + H+ + NADPH => 3(S)-hydroxy-docosa-7,10,13,16-all-cis-tetraenoyl-CoA + NADP+  (cytosol)
   Genes: HSD17B12
   Evidence: PMID 10970790, 10970790

9. MAR02389, EC 4.2.1.134
   3(S)-hydroxy-docosa-7,10,13,16-all-cis-tetraenoyl-CoA => (2E,7Z,10Z,13Z,16Z)-docosapentaenoyl-CoA + H2O  (cytosol)
   Genes: HACD3 or HIGD2A or HACD1 or HACD4 or HACD2
   Evidence: PMID 10970790, 10970790

10. MAR02391
   (2E,7Z,10Z,13Z,16Z)-docosapentaenoyl-CoA + H+ + NADPH => (7Z,10Z,13Z,16Z)-docosatetraenoyl-CoA + NADP+  (cytosol)

11. MAR02393
   (7Z,10Z,13Z,16Z)-docosatetraenoyl-CoA + H+ + NADPH + O2 => (4Z,7Z,10Z,13Z,16Z)-docosapentaenoyl-CoA + 2 H2O + NADP+  (cytosol)

12. MAR02395, EC 2.3.1.199
   (7Z,10Z,13Z,16Z)-docosatetraenoyl-CoA + H+ + malonyl-CoA => 3-oxo-tetracosa-9,12,15,18-all-cis-tetraenoyl-CoA + CO2 + CoA  (cytosol)
   Genes: ELOVL5 or ELOVL1 or ELOVL4 or ELOVL3 or ELOVL7 or ELOVL6 or ELOVL2

13. MAR02397, EC 1.1.1.330
   3-oxo-tetracosa-9,12,15,18-all-cis-tetraenoyl-CoA + H+ + NADPH => 3(S)-hydroxy-tetracosa-12,15,18,21-all-cis-tetraenoyl-CoA + NADP+  (cytosol)
   Genes: HSD17B12
   Evidence: PMID 10970790, 10970790

14. MAR02399, EC 4.2.1.134
   3(S)-hydroxy-tetracosa-12,15,18,21-all-cis-tetraenoyl-CoA => 2-trans-9,12,15,18-all-cis-tetracosapentaenoyl-CoA + H2O  (cytosol)
   Genes: HACD3 or HIGD2A or HACD1 or HACD4 or HACD2
   Evidence: PMID 10970790, 10970790

15. MAR02401, EC 1.3.1.93
   2-trans-9,12,15,18-all-cis-tetracosapentaenoyl-CoA + H+ + NADPH => (9Z,12Z,15Z,18Z)-tetracosatetraenoyl-CoA + NADP+  (cytosol)
   Genes: TECR or TECRL
   Evidence: PMID 10970790, 10970790

16. MAR02403
   (9Z,12Z,15Z,18Z)-tetracosatetraenoyl-CoA + H+ + NADPH + O2 => (6Z,9Z,12Z,15Z,18Z)-tetracosapentaenoyl-CoA + 2 H2O + NADP+  (cytosol) Closed in the default model.

17. MAR02415, EC 2.3.1.199
   dihomo-gamma-linolenoyl-CoA + H+ + malonyl-CoA => 3-oxo-docosa-cis,cis,cis-10,13,16-trienoyl-CoA + CO2 + CoA  (cytosol)
   Genes: ELOVL5 or ELOVL1 or ELOVL4 or ELOVL3 or ELOVL7 or ELOVL6 or ELOVL2
   Evidence: PMID 10970790, 10970790

18. MAR02417, EC 1.1.1.330
   3-oxo-docosa-cis,cis,cis-10,13,16-trienoyl-CoA + H+ + NADPH => 3(S)-hydroxy-10,13,16-all-cis-docosatrienoyl-CoA + NADP+  (cytosol)
   Genes: HSD17B12
   Evidence: PMID 10970790, 10970790

19. MAR02419, EC 4.2.1.134
   3(S)-hydroxy-10,13,16-all-cis-docosatrienoyl-CoA => H2O + trans,cis,cis,cis-2,10,13,16-docosatetraenoyl-CoA  (cytosol)
   Genes: HACD3 or HIGD2A or HACD1 or HACD4 or HACD2
   Evidence: PMID 10970790, 10970790

20. MAR02421, EC 1.3.1.93
   H+ + NADPH + trans,cis,cis,cis-2,10,13,16-docosatetraenoyl-CoA => 10,13,16-docosatrienoyl-CoA + NADP+  (cytosol)
   Genes: TECR or TECRL
   Evidence: PMID 10970790, 10970790

21. MAR02408, EC 1.3.3.6
   (6Z,9Z,12Z,15Z,18Z)-tetracosapentaenoyl-CoA + O2 => H2O2 + trans-2-all-cis-6,9,12,15,18-tetracosahexaenoyl-CoA  (peroxisome)
   Genes: ACOX3 or ACOX1
   Evidence: PMID 11734209, 11734209

22. MAR02409, EC 4.2.1.17
   H2O + trans-2-all-cis-6,9,12,15,18-tetracosahexaenoyl-CoA => 3(S)-hydroxy-tetracosa-6,9,12,15,18-all-cis-pentaenoyl-CoA  (peroxisome)
   Genes: HADHA and EHHADH and ECI1 and ECI2
   Evidence: PMID 11734209, 11734209

23. MAR02410, EC 1.1.1.35, 1.1.1.211
   3(S)-hydroxy-tetracosa-6,9,12,15,18-all-cis-pentaenoyl-CoA + NAD+ => 3-oxo-all-cis-6,9,12,15,18-tetracosapentaenoyl-CoA + H+ + NADH  (peroxisome)
   Genes: ACAA1 and EHHADH and HSD17B4
   Evidence: PMID 11734209, 11734209

24. MAR02411, EC 2.3.1.16
   3-oxo-all-cis-6,9,12,15,18-tetracosapentaenoyl-CoA + CoA => (4Z,7Z,10Z,13Z,16Z)-docosapentaenoyl-CoA + acetyl-CoA  (peroxisome)
   Genes: ACAA1 and MYO5B
   Evidence: PMID 11734209, 11734209

25. MAR02423, EC 2.3.1.199
   H+ + linoleoyl-CoA + malonyl-CoA => 3-oxoeicosa-cis,cis-11,14-dienoyl-CoA + CO2 + CoA  (cytosol)
   Genes: ELOVL5 or ELOVL1 or ELOVL4 or ELOVL3 or ELOVL7 or ELOVL6 or ELOVL2
   Evidence: PMID 10970790, 10970790

26. MAR02426, EC 1.1.1.330
   3-oxoeicosa-cis,cis-11,14-dienoyl-CoA + H+ + NADPH => (3S)-hydroxy-eicosa-cis,cis-11,14-dienoyl-CoA + NADP+  (cytosol)
   Genes: HSD17B12
   Evidence: PMID 10970790, 10970790

27. MAR02428, EC 4.2.1.134
   (3S)-hydroxy-eicosa-cis,cis-11,14-dienoyl-CoA => H2O + trans,cis,cis-2,11,14-eicosatrienoyl-CoA  (cytosol)
   Genes: HACD3 or HIGD2A or HACD1 or HACD4 or HACD2
   Evidence: PMID 10970790, 10970790

28. MAR02430, EC 1.3.1.93
   H+ + NADPH + trans,cis,cis-2,11,14-eicosatrienoyl-CoA => (11Z,14Z)-eicosadienoyl-CoA + NADP+  (cytosol)
   Genes: TECR or TECRL
   Evidence: PMID 10970790, 10970790

29. MAR02433, EC 2.3.1.199
   (11Z,14Z)-eicosadienoyl-CoA + H+ + malonyl-CoA => 3-oxodocasa-cis,cis-13,16-dienoyl-CoA + CO2 + CoA  (cytosol)
   Genes: ELOVL5 or ELOVL1 or ELOVL4 or ELOVL3 or ELOVL7 or ELOVL6 or ELOVL2
   Evidence: PMID 10970790, 10970790

30. MAR02434, EC 1.1.1.330
   3-oxodocasa-cis,cis-13,16-dienoyl-CoA + H+ + NADPH => (3S)-hydroxy-docasa-cis,cis-13,16-dienoyl-CoA + NADP+  (cytosol)
   Genes: HSD17B12
   Evidence: PMID 10970790, 10970790

31. MAR02435, EC 4.2.1.134
   (3S)-hydroxy-docasa-cis,cis-13,16-dienoyl-CoA => H2O + trans,cis,cis-2,13,16-docasatrienoyl-CoA  (cytosol)
   Genes: HACD3 or HIGD2A or HACD1 or HACD4 or HACD2
   Evidence: PMID 10970790, 10970790

32. MAR02436, EC 1.3.1.93
   H+ + NADPH + trans,cis,cis-2,13,16-docasatrienoyl-CoA => (13Z,16Z)-docosadienoyl-CoA + NADP+  (cytosol)
   Genes: TECR or TECRL
   Evidence: PMID 10970790, 10970790

33. MAR03452, EC 1.3.8.7, 1.3.8.8, 1.3.8.9, 1.3.99.-
   FAD + gamma-linolenoyl-CoA => (2E,6Z,9Z,12Z)-octadecatetraenoyl-CoA + FADH2  (mitochondria)
   Genes: ACADVL or ACADL or ACADM or ACAD9
   Evidence: PMID 10407780, 7775433

34. MAR03453, EC 4.2.1.17
   (2E,6Z,9Z,12Z)-octadecatetraenoyl-CoA + H2O => 3(S)-hydroxy-(6Z,9Z,12Z)-octadecatrienoyl-CoA  (mitochondria)
   Genes: HADHA and EHHADH and ECHS1
   Evidence: PMID 10407780, 7775433

35. MAR03454, EC 1.1.1.35, 1.1.1.211
   3(S)-hydroxy-(6Z,9Z,12Z)-octadecatrienoyl-CoA + NAD+ <=> 3-oxo-(6Z,9Z,12Z)-octadecatrienoyl-CoA + H+ + NADH  (mitochondria)
   Genes: HSD17B10 and HADHA and HADH
   Evidence: PMID 10407780, 7775433

36. MAR03455, EC 2.3.1.16, 1.1.1.211
   (4Z,7Z,10Z)-hexadecatrienoyl-CoA + acetyl-CoA <=> 3-oxo-(6Z,9Z,12Z)-octadecatrienoyl-CoA + CoA  (mitochondria)
   Genes: HADHA and HADHB and ACAA2
   Evidence: PMID 10407780, 7775433

37. MAR03456, EC 1.3.8.7, 1.3.8.8, 1.3.8.9, 1.3.99.-
   (4Z,7Z,10Z)-hexadecatrienoyl-CoA + O2 => (2E,4Z,7Z,10Z)-hexadecatetraenoyl-CoA + H2O2  (mitochondria)
   Genes: ACADVL or ACADL or ACADM or ACAD9
   Evidence: PMID 10407780, 7775433

38. MAR03457, EC 1.3.1.34
   (2E,4Z,7Z,10Z)-hexadecatetraenoyl-CoA + H+ + NADPH <=> (3Z,7Z,10Z)-hexadecatrienoyl-CoA + NADP+  (mitochondria)
   Genes: DECR1 or DECR2
   Evidence: PMID 10407780, 7775433

39. MAR03458, EC 5.3.3.8
   (3Z,7Z,10Z)-hexadecatrienoyl-CoA => trans,cis,cis-2,7,10-hexadecatrienoyl-CoA  (mitochondria)
   Genes: ECI1 or ECI2
   Evidence: PMID 10407780, 7775433

Genes: FADS2, FADS1, FADS3, ELOVL5, ELOVL1, ELOVL4, ELOVL3, ELOVL7, ELOVL6, ELOVL2, TECR, TECRL, HSD17B12, HACD3, HIGD2A, HACD1, HACD4, HACD2, ACOX3, ACOX1, HADHA, EHHADH, ECI1, ECI2, ACAA1, HSD17B4, MYO5B, ACADVL, ACADL, ACADM, ACAD9, ECHS1, HSD17B10, HADH, HADHB, ACAA2, DECR1, DECR2